Pathway: Biosynthesis of amino acids - Methanothermobacter sp. MT-2
KEGG pathway metz01230
Organism: Methanothermobacter sp. MT-2 (Prokaryotes > Archaea > Methanobacteriota > Methanothermobacter)
Genes are placed on KEGG's reference pathway by orthology. The organism may not use every step.
Class: Pathway map

This map presents a modular architecture of the biosynthesis pathways of twenty amino acids, which may be viewed as consisting of the core part and its extensions. The core part is the KEGG module for conversion of three-carbon compounds from glyceraldehyde-3P to pyruvate, together with the pathways around serine and glycine. This KEGG module is the most conserved one in the KEGG MODULE database and is found in almost all the completely sequenced genomes. The extensions are the pathways containing the reaction modules RM001, RM033, RM032, and RM002 for biosynthesis of branched-chain amino acids (left) and basic amino acids (bottom), and the pathways for biosynthesis of histidine and aromatic amino acids (top right). It is interesting to note that the so-called essential amino acids that cannot be synthesized in human and other organisms generally appear in these extensions. Furthermore, the bottom extension of basic amino acids appears to be most divergent containing multiple pathways for lysine biosynthesis and multiple gene sets for arginine biosynthesis.

## Valine/isoleucine biosynthesis, pyruvate => valine / 2-oxobutanoate => isoleucine (module M00019, complete in this genome)
(1) Pyruvate => (S)-2-Acetolactate. (S)-2-Acetolactate + CO2 <=> 2 Pyruvate (R00226, EC 2.2.1.6). Catalysed by acetolactate synthase I/II/III large subunit: METMT2_0129, METMT2_1393; acetolactate synthase I/III small subunit: METMT2_1394.
(2) (S)-2-Acetolactate <=> 3-Hydroxy-3-methyl-2-oxobutanoic acid (R05071, EC 1.1.1.86). Catalysed by ketol-acid reductoisomerase: METMT2_1395.
(3) 3-Hydroxy-3-methyl-2-oxobutanoic acid => (R)-2,3-Dihydroxy-3-methylbutanoate. (R)-2,3-Dihydroxy-3-methylbutanoate + NADP+ <=> 3-Hydroxy-3-methyl-2-oxobutanoic acid + NADPH + H+ (R04440, EC 1.1.1.86). Catalysed by ketol-acid reductoisomerase: METMT2_1395.
  Alternative to steps 2-3: (S)-2-Acetolactate => (R)-2,3-Dihydroxy-3-methylbutanoate. (R)-2,3-Dihydroxy-3-methylbutanoate + NADP+ <=> (S)-2-Acetolactate + NADPH + H+ (R04439, EC 1.1.1.86). Catalysed by ketol-acid reductoisomerase: METMT2_1395.
(4) (R)-2,3-Dihydroxy-3-methylbutanoate => 3-Methyl-2-oxobutanoic acid. (R)-2,3-Dihydroxy-3-methylbutanoate <=> 3-Methyl-2-oxobutanoic acid + H2O (R04441, EC 4.2.1.9). Catalysed by dihydroxy-acid dehydratase: METMT2_1388.
(5) 3-Methyl-2-oxobutanoic acid <=> L-Valine. L-Valine + 2-Oxoglutarate <=> 3-Methyl-2-oxobutanoic acid + L-Glutamate (R01214, EC 2.6.1.42). Catalysed by branched-chain amino acid aminotransferase: METMT2_0088.
(6) New starting compound: 2-Oxobutanoate => (S)-2-Aceto-2-hydroxybutanoate. Pyruvate + 2-Oxobutanoate <=> (S)-2-Aceto-2-hydroxybutanoate + CO2 (R08648, EC 2.2.1.6). Catalysed by acetolactate synthase I/II/III large subunit: METMT2_0129, METMT2_1393; acetolactate synthase I/III small subunit: METMT2_1394.
(7) (S)-2-Aceto-2-hydroxybutanoate <=> (R)-3-Hydroxy-3-methyl-2-oxopentanoate (R05069, EC 1.1.1.86). Catalysed by ketol-acid reductoisomerase: METMT2_1395.
(8) (R)-3-Hydroxy-3-methyl-2-oxopentanoate => (R)-2,3-Dihydroxy-3-methylpentanoate. (R)-2,3-Dihydroxy-3-methylpentanoate + NADP+ <=> (R)-3-Hydroxy-3-methyl-2-oxopentanoate + NADPH + H+ (R05068, EC 1.1.1.86). Catalysed by ketol-acid reductoisomerase: METMT2_1395.
(9) (R)-2,3-Dihydroxy-3-methylpentanoate => (S)-3-Methyl-2-oxopentanoic acid. (R)-2,3-Dihydroxy-3-methylpentanoate <=> (S)-3-Methyl-2-oxopentanoic acid + H2O (R05070, EC 4.2.1.9). Catalysed by dihydroxy-acid dehydratase: METMT2_1388.
(10) (S)-3-Methyl-2-oxopentanoic acid <=> L-Isoleucine. L-Isoleucine + 2-Oxoglutarate <=> (S)-3-Methyl-2-oxopentanoic acid + L-Glutamate (R02199, EC 2.6.1.42). Catalysed by branched-chain amino acid aminotransferase: METMT2_0088.

## Lysine biosynthesis, DAP aminotransferase pathway, aspartate => lysine (module M00527, complete in this genome)
(1) L-Aspartate => 4-Phospho-L-aspartate. ATP + L-Aspartate <=> ADP + 4-Phospho-L-aspartate (R00480, EC 2.7.2.4). Catalysed by aspartate kinase: METMT2_0868.
(2) 4-Phospho-L-aspartate => L-Aspartate 4-semialdehyde. L-Aspartate 4-semialdehyde + Orthophosphate + NADP+ <=> 4-Phospho-L-aspartate + NADPH + H+ (R02291, EC 1.2.1.11). Catalysed by aspartate-semialdehyde dehydrogenase: METMT2_0865.
(3) L-Aspartate 4-semialdehyde => (2S,4S)-4-Hydroxy-2,3,4,5-tetrahydrodipicolinate. L-Aspartate 4-semialdehyde + Pyruvate <=> (2S,4S)-4-Hydroxy-2,3,4,5-tetrahydrodipicolinate + H2O (R10147, EC 4.3.3.7). Catalysed by 4-hydroxy-tetrahydrodipicolinate synthase: METMT2_0867.
(4) (2S,4S)-4-Hydroxy-2,3,4,5-tetrahydrodipicolinate => 2,3,4,5-Tetrahydrodipicolinate. 2,3,4,5-Tetrahydrodipicolinate + NAD+ + H2O <=> (2S,4S)-4-Hydroxy-2,3,4,5-tetrahydrodipicolinate + NADH + H+ (R04198, EC 1.17.1.8). Catalysed by 4-hydroxy-tetrahydrodipicolinate reductase: METMT2_0866. Alternatively: 2,3,4,5-Tetrahydrodipicolinate + NADP+ + H2O <=> (2S,4S)-4-Hydroxy-2,3,4,5-tetrahydrodipicolinate + NADPH + H+ (R04199, EC 1.17.1.8). Catalysed by 4-hydroxy-tetrahydrodipicolinate reductase: METMT2_0866.
(5) 2,3,4,5-Tetrahydrodipicolinate => LL-2,6-Diaminoheptanedioate. LL-2,6-Diaminoheptanedioate + 2-Oxoglutarate <=> 2,3,4,5-Tetrahydrodipicolinate + L-Glutamate + H2O (R07613, EC 2.6.1.83). Catalysed by LL-diaminopimelate aminotransferase: METMT2_0300.
(6) LL-2,6-Diaminoheptanedioate <=> meso-2,6-Diaminoheptanedioate (R02735, EC 5.1.1.7). Catalysed by diaminopimelate epimerase: METMT2_1322.
(7) meso-2,6-Diaminoheptanedioate => L-Lysine. meso-2,6-Diaminoheptanedioate <=> L-Lysine + CO2 (R00451, EC 4.1.1.20). Catalysed by diaminopimelate decarboxylase: METMT2_1323.

## Tryptophan biosynthesis, chorismate => tryptophan (module M00023, complete in this genome)
(1) Chorismate => Anthranilate. Chorismate + Ammonia <=> Anthranilate + Pyruvate + H2O (R00985, EC 4.1.3.27). Catalysed by anthranilate synthase component I: METMT2_1487; anthranilate synthase component II: METMT2_1488. Alternatively: Chorismate + L-Glutamine <=> Anthranilate + Pyruvate + L-Glutamate (R00986, EC 4.1.3.27). Catalysed by anthranilate synthase component I: METMT2_1487; anthranilate synthase component II: METMT2_1488.
(2) Anthranilate => N-(5-Phospho-D-ribosyl)anthranilate. N-(5-Phospho-D-ribosyl)anthranilate + Diphosphate <=> Anthranilate + 5-Phospho-alpha-D-ribose 1-diphosphate (R01073, EC 2.4.2.18). Catalysed by anthranilate phosphoribosyltransferase: METMT2_1493.
(3) N-(5-Phospho-D-ribosyl)anthranilate <=> 1-(2-Carboxyphenylamino)-1-deoxy-D-ribulose 5-phosphate (R03509, EC 5.3.1.24). Catalysed by phosphoribosylanthranilate isomerase: METMT2_1490.
(4) 1-(2-Carboxyphenylamino)-1-deoxy-D-ribulose 5-phosphate => Indoleglycerol phosphate. 1-(2-Carboxyphenylamino)-1-deoxy-D-ribulose 5-phosphate <=> Indoleglycerol phosphate + CO2 + H2O (R03508, EC 4.1.1.48). Catalysed by indole-3-glycerol phosphate synthase: METMT2_1489.
(5) Indoleglycerol phosphate => L-Tryptophan. L-Serine + Indoleglycerol phosphate <=> L-Tryptophan + D-Glyceraldehyde 3-phosphate + H2O (R02722, EC 4.2.1.20). Catalysed by tryptophan synthase alpha chain: METMT2_1492; tryptophan synthase beta chain: METMT2_1491; tryptophan synthase beta chain: METMT2_1367.

## Ornithine biosynthesis, glutamate => ornithine (module M00028, complete in this genome)
(1) L-Glutamate => N-Acetyl-L-glutamate. Acetyl-CoA + L-Glutamate <=> CoA + N-Acetyl-L-glutamate (R00259, EC 2.3.1.1). Catalysed by glutamate N-acetyltransferase / amino-acid N-acetyltransferase: METMT2_0645.
(2) N-Acetyl-L-glutamate => N-Acetyl-L-glutamate 5-phosphate. ATP + N-Acetyl-L-glutamate <=> ADP + N-Acetyl-L-glutamate 5-phosphate (R02649, EC 2.7.2.8). Catalysed by acetylglutamate kinase: METMT2_0646.
(3) N-Acetyl-L-glutamate 5-phosphate => N-Acetyl-L-glutamate 5-semialdehyde. N-Acetyl-L-glutamate 5-semialdehyde + Orthophosphate + NADP+ <=> N-Acetyl-L-glutamate 5-phosphate + NADPH + H+ (R03443, EC 1.2.1.38). Catalysed by N-acetyl-gamma-glutamyl-phosphate reductase: METMT2_0917.
(4) N-Acetyl-L-glutamate 5-semialdehyde => N-Acetylornithine. N-Acetylornithine + 2-Oxoglutarate <=> N-Acetyl-L-glutamate 5-semialdehyde + L-Glutamate (R02283, EC 2.6.1.11). Catalysed by acetylornithine/N-succinyldiaminopimelate aminotransferase: METMT2_1325.
(5) N-Acetylornithine => L-Ornithine. N-Acetylornithine + L-Glutamate <=> L-Ornithine + N-Acetyl-L-glutamate (R02282, EC 2.3.1.35). Catalysed by glutamate N-acetyltransferase / amino-acid N-acetyltransferase: METMT2_0645.

## Isoleucine biosynthesis, pyruvate => 2-oxobutanoate (module M00535, complete in this genome)
(1) Pyruvate => (R)-2-Methylmalate. Acetyl-CoA + Pyruvate + H2O <=> (R)-2-Methylmalate + CoA (R07399, EC 2.3.3.21). Catalysed by (R)-citramalate synthase: METMT2_0570.
(2) (R)-2-Methylmalate => 2-Methylmaleate. (R)-2-Methylmalate <=> 2-Methylmaleate + H2O (R03896, EC 4.2.1.35). Catalysed by 3-isopropylmalate/(R)-2-methylmalate dehydratase large subunit: METMT2_0051; 3-isopropylmalate/(R)-2-methylmalate dehydratase small subunit: METMT2_0052.
(3) 2-Methylmaleate => D-erythro-3-Methylmalate. 2-Methylmaleate + H2O <=> D-erythro-3-Methylmalate (R03898, EC 4.2.1.35). Catalysed by 3-isopropylmalate/(R)-2-methylmalate dehydratase large subunit: METMT2_0051; 3-isopropylmalate/(R)-2-methylmalate dehydratase small subunit: METMT2_0052.
(4) D-erythro-3-Methylmalate => 2-Oxobutanoate. 2-Oxobutanoate + CO2 + NADH + H+ <=> D-erythro-3-Methylmalate + NAD+ (R00994, EC 1.1.1.85). Catalysed by 3-isopropylmalate dehydrogenase: METMT2_0053.

## Pentose phosphate pathway, archaea, fructose-6P => ribose-5P (module M00580, complete in this genome)
(1) D-Fructose 6-phosphate <=> D-arabino-Hex-3-ulose 6-phosphate. D-arabino-Hex-3-ulose 6-phosphate <=> D-Fructose 6-phosphate (R05339, EC 5.3.1.27). Catalysed by 6-phospho-3-hexuloisomerase: METMT2_0042, METMT2_0695.
(2) D-arabino-Hex-3-ulose 6-phosphate <=> D-Ribulose 5-phosphate. D-Ribulose 5-phosphate + Formaldehyde <=> D-arabino-Hex-3-ulose 6-phosphate (R05338, EC 4.1.2.43). Catalysed by 3-hexulose-6-phosphate synthase: METMT2_0957; bifunctional enzyme Fae/Hps: METMT2_1368.
(3) D-Ribulose 5-phosphate <=> D-Ribose 5-phosphate. D-Ribose 5-phosphate <=> D-Ribulose 5-phosphate (R01056, EC 5.3.1.6). Catalysed by ribose 5-phosphate isomerase A: METMT2_0442.

## Arginine biosynthesis, ornithine => arginine (module M00844, complete in this genome)
(1) Carbamoyl phosphate + L-Ornithine => L-Citrulline. Carbamoyl phosphate + L-Ornithine <=> Orthophosphate + L-Citrulline (R01398, EC 2.1.3.3). Catalysed by ornithine carbamoyltransferase: METMT2_1391.
(2) L-Citrulline + L-Aspartate => N-(L-Arginino)succinate. ATP + L-Citrulline + L-Aspartate <=> AMP + Diphosphate + N-(L-Arginino)succinate (R01954, EC 6.3.4.5). Catalysed by argininosuccinate synthase: METMT2_1261.
(3) N-(L-Arginino)succinate => L-Arginine + Fumarate. N-(L-Arginino)succinate <=> Fumarate + L-Arginine (R01086, EC 4.3.2.1). Catalysed by argininosuccinate lyase: METMT2_0715.

## Histidine biosynthesis, PRPP => histidine (module M00026, partly present)
(1) 5-Phospho-alpha-D-ribose 1-diphosphate => 1-(5-Phospho-D-ribosyl)-ATP. 1-(5-Phospho-D-ribosyl)-ATP + Diphosphate <=> ATP + 5-Phospho-alpha-D-ribose 1-diphosphate (R01071, EC 2.4.2.17). Catalysed by ATP phosphoribosyltransferase: METMT2_1343.
(2) 1-(5-Phospho-D-ribosyl)-ATP => Phosphoribosyl-AMP. 1-(5-Phospho-D-ribosyl)-ATP + H2O <=> Phosphoribosyl-AMP + Diphosphate (R04035, EC 3.6.1.31). Catalysed by phosphoribosyl-ATP pyrophosphohydrolase: METMT2_1277.
(3) Phosphoribosyl-AMP => 5-(5-Phospho-D-ribosylaminoformimino)-1-(5-phosphoribosyl)-imidazole-4-carboxamide. Phosphoribosyl-AMP + H2O <=> 5-(5-Phospho-D-ribosylaminoformimino)-1-(5-phosphoribosyl)-imidazole-4-carboxamide (R04037, EC 3.5.4.19). Catalysed by phosphoribosyl-AMP cyclohydrolase: METMT2_0691.
(4) 5-(5-Phospho-D-ribosylaminoformimino)-1-(5-phosphoribosyl)-imidazole-4-carboxamide <=> N-(5'-Phospho-D-1'-ribulosylformimino)-5-amino-1-(5''-phospho-D-ribosyl)-4-imidazolecarboxamide (R04640, EC 5.3.1.16). Catalysed by phosphoribosylformimino-5-aminoimidazole carboxamide ribotide isomerase: METMT2_0375, METMT2_0915.
(5) N-(5'-Phospho-D-1'-ribulosylformimino)-5-amino-1-(5''-phospho-D-ribosyl)-4-imidazolecarboxamide => D-erythro-1-(Imidazol-4-yl)glycerol 3-phosphate. N-(5'-Phospho-D-1'-ribulosylformimino)-5-amino-1-(5''-phospho-D-ribosyl)-4-imidazolecarboxamide + L-Glutamine <=> D-erythro-1-(Imidazol-4-yl)glycerol 3-phosphate + 1-(5'-Phosphoribosyl)-5-amino-4-imidazolecarboxamide + L-Glutamate (R04558, EC 4.3.2.10). Catalysed by imidazole glycerol-phosphate synthase subunit HisF: METMT2_1328; imidazole glycerol-phosphate synthase subunit HisH: METMT2_1602.
(6) D-erythro-1-(Imidazol-4-yl)glycerol 3-phosphate => 3-(Imidazol-4-yl)-2-oxopropyl phosphate. D-erythro-1-(Imidazol-4-yl)glycerol 3-phosphate <=> 3-(Imidazol-4-yl)-2-oxopropyl phosphate + H2O (R03457, EC 4.2.1.19). Catalysed by imidazoleglycerol-phosphate dehydratase: METMT2_1373.
(7) 3-(Imidazol-4-yl)-2-oxopropyl phosphate => L-Histidinol phosphate. L-Histidinol phosphate + 2-Oxoglutarate <=> 3-(Imidazol-4-yl)-2-oxopropyl phosphate + L-Glutamate (R03243, EC 2.6.1.9). Catalysed by histidinol-phosphate aminotransferase: METMT2_0132.
(8) L-Histidinol phosphate => L-Histidinol. Reaction R03013. No gene is listed for this step.
(9) L-Histidinol => L-Histidinal. L-Histidinol + NAD+ <=> L-Histidinal + NADH + H+ (R03012, EC 1.1.1.23). Catalysed by histidinol dehydrogenase: METMT2_0670.
(10) L-Histidinal => L-Histidine. L-Histidinal + H2O + NAD+ <=> L-Histidine + NADH + H+ (R01163, EC 1.1.1.23). Catalysed by histidinol dehydrogenase: METMT2_0670.

## Glycolysis, core module involving three-carbon compounds (module M00002, partly present)
(1) Glycerone phosphate <=> D-Glyceraldehyde 3-phosphate. D-Glyceraldehyde 3-phosphate <=> Glycerone phosphate (R01015, EC 5.3.1.1). Catalysed by triosephosphate isomerase (TIM): METMT2_1066.
(2) D-Glyceraldehyde 3-phosphate <=> 3-Phospho-D-glyceroyl phosphate. D-Glyceraldehyde 3-phosphate + Orthophosphate + NAD+ <=> 3-Phospho-D-glyceroyl phosphate + NADH + H+ (R01061, EC 1.2.1.59). Catalysed by glyceraldehyde-3-phosphate dehydrogenase (NAD(P)+) (phosphorylating): METMT2_1035. Alternatively: D-Glyceraldehyde 3-phosphate + Orthophosphate + NADP+ <=> 3-Phospho-D-glyceroyl phosphate + NADPH + H+ (R01063, EC 1.2.1.59). Catalysed by glyceraldehyde-3-phosphate dehydrogenase (NAD(P)+) (phosphorylating): METMT2_1035.
(3) 3-Phospho-D-glyceroyl phosphate <=> 3-Phospho-D-glycerate. ATP + 3-Phospho-D-glycerate <=> ADP + 3-Phospho-D-glyceroyl phosphate (R01512, EC 2.7.2.3). Catalysed by phosphoglycerate kinase: METMT2_1067.
(4) 3-Phospho-D-glycerate <=> 2-Phospho-D-glycerate. 2-Phospho-D-glycerate <=> 3-Phospho-D-glycerate (R01518, EC 5.4.2.12). Catalysed by 2,3-bisphosphoglycerate-independent phosphoglycerate mutase: METMT2_0136, METMT2_0542.
(5) 2-Phospho-D-glycerate <=> Phosphoenolpyruvate. 2-Phospho-D-glycerate <=> Phosphoenolpyruvate + H2O (R00658, EC 4.2.1.11). Catalysed by enolase 1/2/3: METMT2_0291.
(6) Phosphoenolpyruvate => Pyruvate. Reaction R00200. No gene is listed for this step.

## Methionine biosynthesis, aspartate => homoserine => methionine (module M00017, partly present)
(1) L-Aspartate => 4-Phospho-L-aspartate. Reaction R00480 (METMT2_0868), as in step 1 of module M00527.
(2) 4-Phospho-L-aspartate => L-Aspartate 4-semialdehyde. Reaction R02291 (METMT2_0865), as in step 2 of module M00527.
(3) L-Aspartate 4-semialdehyde => L-Homoserine. L-Homoserine + NAD+ <=> L-Aspartate 4-semialdehyde + NADH + H+ (R01773, EC 1.1.1.3). Catalysed by homoserine dehydrogenase: METMT2_0541. Alternatively: L-Homoserine + NADP+ <=> L-Aspartate 4-semialdehyde + NADPH + H+ (R01775, EC 1.1.1.3). Catalysed by homoserine dehydrogenase: METMT2_0541.
(4) L-Homoserine => O-Succinyl-L-homoserine. Succinyl-CoA + L-Homoserine <=> CoA + O-Succinyl-L-homoserine (R01777, EC 2.3.1.46). Catalysed by homoserine O-acetyltransferase/O-succinyltransferase: METMT2_0175.
(5) O-Succinyl-L-homoserine => L-Cystathionine. Reaction R03260. No gene is listed for this step.
(6) From the product of step 3: L-Homoserine => O-Phospho-L-homoserine. Reaction R01771. No gene is listed for this step.
(7) O-Phospho-L-homoserine => L-Cystathionine. Reaction R13363. No gene is listed for this step.
(8) L-Cystathionine => L-Homocysteine. Reaction R01286. No gene is listed for this step.
(9) L-Homocysteine => L-Methionine. 5-Methyltetrahydropteroyltri-L-glutamate + L-Homocysteine <=> Tetrahydropteroyltri-L-glutamate + L-Methionine (R04405, EC 2.1.1.14). Catalysed by 5-methyltetrahydropteroyltriglutamate--homocysteine methyltransferase: METMT2_0404.

## Shikimate pathway, phosphoenolpyruvate + erythrose-4P => chorismate (module M00022, partly present)
(1) Phosphoenolpyruvate + D-Erythrose 4-phosphate => 2-Dehydro-3-deoxy-D-arabino-heptonate 7-phosphate. Reaction R01826. No gene is listed for this step.
(2) 2-Dehydro-3-deoxy-D-arabino-heptonate 7-phosphate => 3-Dehydroquinate. Reaction R03083. No gene is listed for this step.
(3) 3-Dehydroquinate => 3-Dehydroshikimate. 3-Dehydroquinate <=> 3-Dehydroshikimate + H2O (R03084, EC 4.2.1.10). Catalysed by 3-dehydroquinate dehydratase I: METMT2_0842.
(4) 3-Dehydroshikimate => Shikimate. Shikimate + NADP+ <=> 3-Dehydroshikimate + NADPH + H+ (R02413, EC 1.1.1.25). Catalysed by shikimate dehydrogenase: METMT2_0688.
(5) Shikimate => Shikimate 3-phosphate. ATP + Shikimate <=> ADP + Shikimate 3-phosphate (R02412, EC 2.7.1.71). Catalysed by shikimate kinase: METMT2_0871.
(6) Shikimate 3-phosphate => 5-O-(1-Carboxyvinyl)-3-phosphoshikimate. Phosphoenolpyruvate + Shikimate 3-phosphate <=> Orthophosphate + 5-O-(1-Carboxyvinyl)-3-phosphoshikimate (R03460, EC 2.5.1.19). Catalysed by 3-phosphoshikimate 1-carboxyvinyltransferase: METMT2_0495.
(7) 5-O-(1-Carboxyvinyl)-3-phosphoshikimate => Chorismate. 5-O-(1-Carboxyvinyl)-3-phosphoshikimate <=> Chorismate + Orthophosphate (R01714, EC 4.2.3.5). Catalysed by chorismate synthase: METMT2_0594.

## Phenylalanine biosynthesis, chorismate => phenylpyruvate => phenylalanine (module M00024, partly present)
(1) Chorismate <=> Prephenate (R01715, EC 5.4.99.5). Catalysed by chorismate mutase: METMT2_0870.
(2) Prephenate => Phenylpyruvate. Prephenate <=> Phenylpyruvate + H2O + CO2 (R01373, EC 4.2.1.51). Catalysed by prephenate dehydratase: METMT2_1224.
(3) Phenylpyruvate => L-Phenylalanine. L-Phenylalanine + 2-Oxoglutarate <=> Phenylpyruvate + L-Glutamate (R00694, EC 2.6.1.1, 2.6.1.9). Catalysed by aspartate aminotransferase: METMT2_0222, METMT2_1523; histidinol-phosphate aminotransferase: METMT2_0132.

## Tyrosine biosynthesis, chorismate => HPP => tyrosine (module M00025, partly present)
(1) Chorismate => Prephenate. Reaction R01715 (METMT2_0870), as in step 1 of module M00024.
(2) Prephenate => 3-(4-Hydroxyphenyl)pyruvate. Prephenate + NAD+ <=> 3-(4-Hydroxyphenyl)pyruvate + CO2 + NADH + H+ (R01728, EC 1.3.1.12). Catalysed by prephenate dehydrogenase: METMT2_1477.
(3) 3-(4-Hydroxyphenyl)pyruvate => L-Tyrosine. L-Tyrosine + 2-Oxoglutarate <=> 3-(4-Hydroxyphenyl)pyruvate + L-Glutamate (R00734, EC 2.6.1.1, 2.6.1.9). Catalysed by aspartate aminotransferase: METMT2_0222, METMT2_1523; histidinol-phosphate aminotransferase: METMT2_0132.

## Serine biosynthesis, glycerate-3P => serine (module M00020, partly present)
(1) 3-Phospho-D-glycerate <=> 3-Phosphonooxypyruvate. 3-Phospho-D-glycerate + NAD+ <=> 3-Phosphonooxypyruvate + NADH + H+ (R01513, EC 1.1.1.95). Catalysed by D-3-phosphoglycerate dehydrogenase / 2-oxoglutarate reductase: METMT2_1001.
(2) 3-Phosphonooxypyruvate <=> O-Phospho-L-serine. Reaction R04173. No gene is listed for this step.
(3) O-Phospho-L-serine => L-Serine. O-Phospho-L-serine + H2O <=> L-Serine + Orthophosphate (R00582, EC 3.1.3.3). Catalysed by phosphoserine phosphatase: METMT2_1466.

## Further reactions
  N-Succinyl-2-L-amino-6-oxoheptanedioate => N-Succinyl-LL-2,6-diaminoheptanedioate. N-Succinyl-LL-2,6-diaminoheptanedioate + 2-Oxoglutarate <=> N-Succinyl-2-L-amino-6-oxoheptanedioate + L-Glutamate (R04475, EC 2.6.1.17). Catalysed by acetylornithine/N-succinyldiaminopimelate aminotransferase: METMT2_1325.
  L-Methionine => S-Adenosyl-L-methionine. Orthophosphate + Diphosphate + S-Adenosyl-L-methionine <=> ATP + L-Methionine + H2O (R00177, EC 2.5.1.6). Catalysed by S-adenosylmethionine synthetase: METMT2_0029.
  2-Oxoglutarate + Acetyl-CoA => (R)-2-Hydroxybutane-1,2,4-tricarboxylate. Acetyl-CoA + H2O + 2-Oxoglutarate <=> (R)-2-Hydroxybutane-1,2,4-tricarboxylate + CoA (R00271, EC 2.3.3.14). Catalysed by methanogen homocitrate synthase: METMT2_1469.
  (R)-2-Hydroxybutane-1,2,4-tricarboxylate => (Z)-But-1-ene-1,2,4-tricarboxylate. (R)-2-Hydroxybutane-1,2,4-tricarboxylate <=> (Z)-But-1-ene-1,2,4-tricarboxylate + H2O (R03444, EC 4.2.1.114). Catalysed by methanogen homoaconitase large subunit: METMT2_1470; methanogen homoaconitase small subunit: METMT2_0903.
  (Z)-But-1-ene-1,2,4-tricarboxylate => Homoisocitrate. Homoisocitrate <=> (Z)-But-1-ene-1,2,4-tricarboxylate + H2O (R04371, EC 4.2.1.114). Catalysed by methanogen homoaconitase large subunit: METMT2_1470; methanogen homoaconitase small subunit: METMT2_0903.
  (R)-2-Hydroxybutane-1,2,4-tricarboxylate <=> Homoisocitrate (R09720, EC 4.2.1.114). Catalysed by methanogen homoaconitase large subunit: METMT2_1470; methanogen homoaconitase small subunit: METMT2_0903.
  Homoisocitrate => 2-Oxoadipate. Homoisocitrate + NAD+ <=> 2-Oxoadipate + CO2 + NADH + H+ (R01934, EC 1.1.1.87). Catalysed by methanogen homoisocitrate dehydrogenase: METMT2_0650.
  O-Phospho-L-homoserine => L-Threonine. O-Phospho-L-homoserine + H2O <=> L-Threonine + Orthophosphate (R01466, EC 4.2.3.1). Catalysed by threonine synthase: METMT2_0699.
  D-Fructose 1,6-bisphosphate <=> D-Glyceraldehyde 3-phosphate. D-Fructose 1,6-bisphosphate <=> Glycerone phosphate + D-Glyceraldehyde 3-phosphate (R01068, EC 4.1.2.13). Catalysed by fructose 1,6-bisphosphate aldolase/phosphatase: METMT2_1516; fructose-bisphosphate aldolase / 2-amino-3,7-dideoxy-D-threo-hept-6-ulosonate synthase: METMT2_0849.
  (S)-1-Pyrroline-5-carboxylate => L-Proline. L-Proline + NADP+ <=> (S)-1-Pyrroline-5-carboxylate + NADPH + H+ (R01251, EC 1.5.1.2). Catalysed by pyrroline-5-carboxylate reductase: METMT2_0966.
  L-Arogenate => L-Phenylalanine. L-Arogenate <=> L-Phenylalanine + H2O + CO2 (R00691, EC 4.2.1.51). Catalysed by prephenate dehydratase: METMT2_1224.
  D-Ribose 5-phosphate => 5-Phospho-alpha-D-ribose 1-diphosphate. ATP + D-Ribose 5-phosphate <=> AMP + 5-Phospho-alpha-D-ribose 1-diphosphate (R01049, EC 2.7.6.1). Catalysed by ribose-phosphate pyrophosphokinase: METMT2_0396.
  Pyruvate => Oxaloacetate. ATP + Pyruvate + HCO3- <=> ADP + Orthophosphate + Oxaloacetate (R00344, EC 6.4.1.1). Catalysed by pyruvate carboxylase subunit A: METMT2_0248; pyruvate carboxylase subunit B: METMT2_1127.
  3-Methyl-2-oxobutanoic acid => alpha-Isopropylmalate. alpha-Isopropylmalate + CoA <=> Acetyl-CoA + 3-Methyl-2-oxobutanoic acid + H2O (R01213, EC 2.3.3.13). Catalysed by 2-isopropylmalate synthase: METMT2_1363.
  alpha-Isopropylmalate => (2R,3S)-3-Isopropylmalate. (2R,3S)-3-Isopropylmalate <=> alpha-Isopropylmalate (R10170, EC 4.2.1.33). Catalysed by 3-isopropylmalate/(R)-2-methylmalate dehydratase large subunit: METMT2_0051; 3-isopropylmalate/(R)-2-methylmalate dehydratase small subunit: METMT2_0052.
  (2R,3S)-3-Isopropylmalate => 4-Methyl-2-oxopentanoate. (2R,3S)-3-Isopropylmalate + NAD+ <=> 4-Methyl-2-oxopentanoate + CO2 + NADH + H+ (R10052, EC 1.1.1.85). Catalysed by 3-isopropylmalate dehydrogenase: METMT2_0053.
  L-Aspartate <=> Oxaloacetate. L-Aspartate + 2-Oxoglutarate <=> Oxaloacetate + L-Glutamate (R00355, EC 2.6.1.1). Catalysed by aspartate aminotransferase: METMT2_0222, METMT2_1523.
  L-Aspartate => L-Asparagine. ATP + L-Aspartate + L-Glutamine + H2O <=> AMP + Diphosphate + L-Asparagine + L-Glutamate (R00578, EC 6.3.5.4). Catalysed by asparagine synthase (glutamine-hydrolysing): METMT2_0538.
  L-Glutamate => L-Glutamine. ATP + L-Glutamate + Ammonia <=> ADP + Orthophosphate + L-Glutamine (R00253, EC 6.3.1.2). Catalysed by glutamine synthetase: METMT2_1585.
  Glycine <=> L-Serine. 5,10-Methylenetetrahydrofolate + Glycine + H2O <=> Tetrahydrofolate + L-Serine (R00945, EC 2.1.2.1). Catalysed by glycine hydroxymethyltransferase: METMT2_0032.
  (S)-1-Pyrroline-5-carboxylate => L-Proline. L-Proline + NAD+ <=> (S)-1-Pyrroline-5-carboxylate + NADH + H+ (R01248, EC 1.5.1.2). Catalysed by pyrroline-5-carboxylate reductase: METMT2_0966.
  L-Histidinol => L-Histidine. L-Histidinol + 2 NAD+ + H2O <=> L-Histidine + 2 NADH + 2 H+ (R01158, EC 1.1.1.23). Catalysed by histidinol dehydrogenase: METMT2_0670.
  L-Leucine <=> 4-Methyl-2-oxopentanoate. L-Leucine + 2-Oxoglutarate <=> 4-Methyl-2-oxopentanoate + L-Glutamate (R01090, EC 2.6.1.42). Catalysed by branched-chain amino acid aminotransferase: METMT2_0088.

## Modules complete in this genome
  Lysine biosynthesis, DAP aminotransferase pathway, aspartate => lysine (M00527)
  Valine/isoleucine biosynthesis, pyruvate => valine / 2-oxobutanoate => isoleucine (M00019)
  Tryptophan biosynthesis, chorismate => tryptophan (M00023)
  Ornithine biosynthesis, glutamate => ornithine (M00028)
  PRPP biosynthesis, ribose-5P => PRPP (M00005)
  Isoleucine biosynthesis, pyruvate => 2-oxobutanoate (M00535)
  2-Oxocarboxylic acid chain extension, 2-oxoglutarate => 2-oxoadipate => 2-oxopimelate => 2-oxosuberate (M00608)
  Pentose phosphate pathway, archaea, fructose-6P => ribose-5P (M00580)
  Leucine biosynthesis, 2-oxoisovalerate => 2-oxoisocaproate (M00432)
  Arginine biosynthesis, ornithine => arginine (M00844)
